One subsystem of Shewanella_sp._MR-4_SEED_model (yw595/SEED), a genome-scale metabolic model of Shewanella sp.: 12 reactions and 12 genes.

1. ATP:D-ribose-5-phosphate pyrophosphotransferase, EC 2.7.6.1
   ATP + ribose-5-phosphate <=> AMP + PRPP  (cytosol)
   Genes: peg.3298

2. 5-Phosphoribosylamine:pyrophosphate phosphoribosyltransferase, EC 2.4.2.14
   H2O + L-Glutamine + PRPP => PPi + L-Glutamate + 5-Phosphoribosylamine  (cytosol)
   Genes: peg.1486

3. 5-Phospho-D-ribosylamine:glycine ligase (ADP-forming), EC 6.3.4.13
   ATP + Glycine + 5-Phosphoribosylamine => ADP + Phosphate + H+ + GAR  (cytosol)
   Genes: peg.462

4. glycinamide ribonucleotide transformylase, EC 2.1.2.-
   ATP + Formate + GAR => ADP + Phosphate + H+ + N-Formyl-GAR  (cytosol)
   Genes: peg.3142

5. 5'-Phosphoribosylformylglycinamide:L-glutamine amido-ligase, EC 6.3.5.3
   H2O + ATP + L-Glutamine + N-Formyl-GAR => ADP + Phosphate + L-Glutamate + H+ + 5'-Phosphoribosylformylglycinamidine  (cytosol)
   Genes: peg.1286

6. 2-(Formamido)-N1-(5-phosphoribosyl)acetamidine cyclo-ligase, EC 6.3.3.1
   ATP + 5'-Phosphoribosylformylglycinamidine <=> ADP + Phosphate + H+ + AIR  (cytosol)
   Genes: peg.2477

7. 10-Formyltetrahydrofolate:5'-phosphoribosylglycinamide, EC 2.1.2.2
   10-Formyltetrahydrofolate + GAR <=> H+ + Tetrahydrofolate + N-Formyl-GAR  (cytosol)
   Genes: peg.2478

8. 10-Formyltetrahydrofolate:5'-phosphoribosyl-5-amino-4-, EC 2.1.2.3
   10-Formyltetrahydrofolate + AICAR <=> Tetrahydrofolate + FAICAR  (cytosol)
   Genes: peg.463

9. IMP 1,2-hydrolase (decyclizing), EC 2.1.2.3, 3.5.4.10
   H2O + IMP <=> FAICAR  (cytosol)
   Genes: peg.463

10. 1-(5-Phospho-D-ribosyl)-5-amino-4-imidazolecarboxylate carboxy-lyase, EC 4.1.1.21
   H+ + 5'-Phosphoribosyl-4-carboxy-5-aminoimidazole => CO2 + AIR  (cytosol)
   Genes: peg.3095 and peg.3096

11. 1-(5-Phosphoribosyl)-5-amino-4-carboxyimidazole:L-aspartate ligase, EC 6.3.2.6
   ATP + L-Aspartate + 5'-Phosphoribosyl-4-carboxy-5-aminoimidazole => ADP + Phosphate + 2 H+ + SAICAR  (cytosol)
   Genes: peg.3583

12. 1-(5'-Phosphoribosyl)-5-amino-4-(N-succinocarboxamide)-imidazole, EC 4.3.2.2
   SAICAR <=> Fumarate + AICAR  (cytosol)
   Genes: peg.1674

Subsystem: De Novo Purine Biosynthesis